# De Novo Triacylglycerol Biosynthesis TG(22:5(7Z,10Z,13Z,16Z,19Z)/22:5(7Z,10Z,13Z,16Z,19Z)/22:5(7Z,10Z,13Z,16Z,19Z)) (SMP0026121, PW026996)

Organism: Homo sapiens
Category: Metabolic

## Description
A triglyceride (TG, triacylglycerol, TAG, or triacylglyceride) is an ester derived from glycerol and three fatty acids. Triglycerides are the main constituents of body fat in humans and other animals, as well as vegetable fat. They are also present in the blood to enable the bidirectional transference of adipose fat and blood glucose from the liver, and are a major component of human skin oils. (Wikipedia) De novo biosynthesis of triglycerides is also known as the phosphatidic acid pathway, and it is mainly associated with the liver and adipose tissue. All membrane-localized enzymes are coloured dark green in the image. First, dihydroxyacetone phosphate (or glycerone phosphate) from glycolysis is used by the cytosolic enzyme glycerol-3-phosphate dehydrogenase [NAD(+)] to synthesize sn-glycerol 3-phosphate. Second, the mitochondrial outer membrane enzyme glycerol-3-phosphate acyltransferase esterifies an acyl-group to the sn-1 position of sn-glycerol 3-phosphate to form 1-acyl-sn-glycerol 3-phosphate (lysophosphatidic acid or LPA). The next three steps are localized to the endoplasmic reticulum membrane. The enzyme 1-acyl-sn-glycerol-3-phosphate acyltransferase converts LPA into phosphatidic acid (1,2-diacyl-sn-glycerol 3-phosphate) by esterifying an acyl-group to the sn-2 position of the glycerol backbone. Next, magnesium-dependent phosphatidate phosphatase catalyzes the conversion of phosphatidic acid into diacylglycerol. Last, the enzyme diacylglycerol O-acyltransferase synthesizes triacylglycerol from diacylglycerol and a fatty acyl-CoA.

## Proteins
Glycerol-3-phosphate acyltransferase 1, mitochondrial (GPAM, Q9HCL2); Glycerol-3-phosphate dehydrogenase [NAD(+)], cytoplasmic (GPD1, P21695); 1-acyl-sn-glycerol-3-phosphate acyltransferase alpha (AGPAT1, Q99943); Diacylglycerol O-acyltransferase 1 (DGAT1, O75907); Phosphatidate phosphatase LPIN1 (LPIN1, Q14693)

## Metabolites
Clupanodonoyl-CoA; Coenzyme A; DG(22:5(7Z,10Z,13Z,16Z,19Z)/22:5(7Z,10Z,13Z,16Z,19Z)/0:0); Dihydroxyacetone phosphate; Glycerol 3-phosphate; Hydrogen Ion; LPA(22:5(7Z,10Z,13Z,16Z,19Z)/0:0); NAD; NADH; PA(22:5(7Z,10Z,13Z,16Z,19Z)/22:5(7Z,10Z,13Z,16Z,19Z)); Phosphate; TG(22:5(7Z,10Z,13Z,16Z,19Z)/22:5(7Z,10Z,13Z,16Z,19Z)/22:5(7Z,10Z,13Z,16Z,19Z)); Water

## Reactions
1. NADH + Dihydroxyacetone phosphate + Hydrogen Ion => NAD + Glycerol 3-phosphate; enzyme: Glycerol-3-phosphate dehydrogenase [NAD(+)], cytoplasmic (GPD1)
2. Clupanodonoyl-CoA + Glycerol 3-phosphate => Coenzyme A + LPA(22:5(7Z,10Z,13Z,16Z,19Z)/0:0); enzyme: Glycerol-3-phosphate acyltransferase 1, mitochondrial (GPAM)
3. Clupanodonoyl-CoA + LPA(22:5(7Z,10Z,13Z,16Z,19Z)/0:0) => Coenzyme A + PA(22:5(7Z,10Z,13Z,16Z,19Z)/22:5(7Z,10Z,13Z,16Z,19Z)); enzyme: 1-acyl-sn-glycerol-3-phosphate acyltransferase alpha (AGPAT1)
4. Water + PA(22:5(7Z,10Z,13Z,16Z,19Z)/22:5(7Z,10Z,13Z,16Z,19Z)) => DG(22:5(7Z,10Z,13Z,16Z,19Z)/22:5(7Z,10Z,13Z,16Z,19Z)/0:0) + Phosphate; enzyme: Phosphatidate phosphatase LPIN1 (LPIN1)
5. Clupanodonoyl-CoA + DG(22:5(7Z,10Z,13Z,16Z,19Z)/22:5(7Z,10Z,13Z,16Z,19Z)/0:0) => Coenzyme A + TG(22:5(7Z,10Z,13Z,16Z,19Z)/22:5(7Z,10Z,13Z,16Z,19Z)/22:5(7Z,10Z,13Z,16Z,19Z)); enzyme: Diacylglycerol O-acyltransferase 1 (DGAT1)

## Linked pathways
Glycolysis via Dihydroxyacetone phosphate

## References
PMID 18238778, PMID 21873652, PMID 16214399, PMID 8944226, PMID 24549054, PMID 7772607, PMID 14702039, PMID 17974005